One subsystem of AGORA2 Salmonella enterica subsp enterica serovar Enteritidis str 639016 6, a genome-scale metabolic model of Salmonella enterica subsp enterica serovar Enteritidis str 639016 6, version 2.01: 16 reactions and 16 genes.

reaction | equation | compartment | EC | gene rule | PMID
N-Acetylglucosamine Kinase | N-acetyl-D-glucosamine + ATP => N-acetyl-D-glucosamine 6-phosphate(2-) + ADP + H+ | cytosol | 2.7.1.59 | - | -
N-Acetylglucosamine-6-Phosphate Deacetylase | N-acetyl-D-glucosamine 6-phosphate(2-) + H2O => Acetate + D-Glucosamine 6-phosphate | cytosol | 3.5.1.25 | SEEE0166_RS26775 | -
Glucosamine-6-Phosphate Deaminase | D-Glucosamine 6-phosphate + H2O => D-Fructose 6-phosphate + Ammonium | cytosol | 3.5.99.6 | SEEE0166_RS26780 | -
Glutamine-Fructose-6-Phosphate Transaminase | D-Fructose 6-phosphate + L-glutamine => D-Glucosamine 6-phosphate + L-glutamate | cytosol | 2.6.1.16 | 887065.3.3292.peg or 887065.3.40.peg | -
N-acetylmannosamine 6-phosphate epimerase | N-acetyl-D-mannosamine 6-phosphate(2-) <=> N-acetyl-D-glucosamine 6-phosphate(2-) | cytosol | 5.1.3.9 | SEEE0166_RS31740 or SEEE0166_RS25295 | -
N-Acetylneuraminate lyase | N-acetylneuraminate => N-acetyl-D-mannosamine + Pyruvate | cytosol | 4.1.3.3 | SEEE0166_RS25305 | -
N-Acetyl-D-Mannosamine Kinase | N-acetyl-D-mannosamine + ATP => N-acetyl-D-mannosamine 6-phosphate(2-) + ADP + H+ | cytosol | 2.7.1.60 | SEEE0166_RS25290 | -
UDP-N-acetyl-D-glucosamine 2-epimerase (Hydrolysis) | H2O + UDP-N-acetyl-alpha-D-glucosamine(2-) <=> N-acetyl-D-mannosamine + H+ + UDP | cytosol | 3.2.1.183, 5.1.3.14, 5.1.3.7 | SEEE0166_RS25695 | -
CDPglucose 4,6-hydro-lyase | CDPglucose => CDP-4-dehydro-6-deoxy-D-glucose + H2O | cytosol | 4.2.1.45 | SEEE0166_RS38775 | -
Hexokinase (D-Glucosamine:ATP) | ATP + D-Glucosamine => ADP + D-Glucosamine 6-phosphate + H+ | cytosol | 2.7.1.1, 2.7.1.8 | - | -
UDP-N-Acetylglucosamine Diphosphorylase | N-Acetyl-D-glucosamine 1-phosphate + H+ + UTP => Diphosphate + UDP-N-acetyl-alpha-D-glucosamine(2-) | cytosol | 2.7.7.23 | 887065.3.41_5_4.peg | -
UDP-N-acetylglucosamine 2-epimerase | UDP-N-acetyl-alpha-D-glucosamine(2-) <=> UDP-N-acetyl-D-mannosamine | cytosol | 5.1.3.14 | SEEE0166_RS25695 | -
UDP-N-acetyl-D-mannosamine oxidoreductase | H2O + 2 NAD+ + UDP-N-acetyl-D-mannosamine => 3 H+ + 2 NADH + UDP-N-acetyl-D-mannosaminouronate | cytosol | 1.1.1.336 | SEEE0166_RS25690 | -
UDP-N-Acetylglucosamine 4-Epimerase | UDP-N-acetyl-alpha-D-glucosamine(2-) <=> UDP-N-acetyl-D-galactosamine(2-) | cytosol | 5.1.3.7 | SEEE0166_RS43050 or (SEEE0166_RS43050 or SEEE0166_RS38765) | -
UDP-N-acetylglucosamine acyltransferase | (R)-3-Hydroxytetradecanoyl-[acyl-carrier protein] + UDP-N-acetyl-alpha-D-glucosamine(2-) <=> acyl carrier protein + UDP-3-O-(3-hydroxytetradecanoyl)-N-acetylglucosamine | cytosol | 2.3.1.129 | SEEE0166_RS34975 | -
UDP-N-acetylglucosamine 1-carboxyvinyltransferase (EC 2.5.1.7) | Phosphoenolpyruvate + UDP-N-acetyl-alpha-D-glucosamine(2-) <=> phosphate + UDP-N-acetyl-3-O-(1-carboxyvinyl)-D-glucosamine | cytosol | 2.5.1.7 | SEEE0166_RS25145 | -

Subsystem: Aminosugar metabolism